# Cardiolipin Biosynthesis CL(22:5(4Z,7Z,10Z,13Z,16Z)/18:2(9Z,12Z)/20:2(11Z,14Z)/20:5(5Z,8Z,11Z,14Z,17Z)) (SMP0243334)

Organism: Homo sapiens
Category: Metabolite Pathway / Metabolic

## Summary
Cardiolipin (CL) is an important component of the inner mitochondrial membrane where it constitutes about 20% of the total lipid composition. It is essential for the optimal function of numerous enzymes that are involved in mitochondrial energy metabolism (Wikipedia). Cardiolipin biosynthesis occurs mainly in the mitochondria, but there also exists an alternative synthesis route for CDP-diacylglycerol that takes place in the endoplasmic reticulum. This second route may supplement this pathway. All membrane-localized enzymes are coloured dark green in the image. First, dihydroxyacetone phosphate (or glycerone phosphate) from glycolysis is used by the cytosolic enzyme glycerol-3-phosphate dehydrogenase [NAD(+)] to synthesize sn-glycerol 3-phosphate. Second, the mitochondrial outer membrane enzyme glycerol-3-phosphate acyltransferase esterifies an acyl-group to the sn-1 position of sn-glycerol 3-phosphate to form 1-acyl-sn-glycerol 3-phosphate (lysophosphatidic acid or LPA). Third, the enzyme 1-acyl-sn-glycerol-3-phosphate acyltransferase converts LPA into phosphatidic acid (PA or 1,2-diacyl-sn-glycerol 3-phosphate) by esterifying an acyl-group to the sn-2 position of the glycerol backbone. PA is then transferred to the inner mitochondrial membrane to continue cardiolipin synthesis. Fourth, magnesium-dependent phosphatidate cytidylyltransferase catalyzes the conversion of PA into CDP-diacylglycerol. Fifth, CDP-diacylglycerol--glycerol-3-phosphate 3-phosphatidyltransferase synthesizes phosphatidylglycerophosphate (PGP). Sixth, phosphatidylglycerophosphatase and protein-tyrosine phosphatase dephosphorylates PGP to form phosphatidylglycerol (PG). Last, cardiolipin synthase catalyzes the synthesis of cardiolipin by transferring a phosphatidyl group from a second CDP-diacylglycerol to PG. It requires a divalent metal cation cofactor.

## Reactions among these elements
1. Dihydroxyacetone phosphate + NADH => Glycerol 3-phosphate + NAD; catalyst: Glycerol-3-phosphate dehydrogenase [NAD(+)], cytoplasmic (GPD1)
2. Osbondoyl-CoA + Glycerol 3-phosphate => Coenzyme A + LysoPA(22:5(4Z,7Z,10Z,13Z,16Z)/0:0); catalyst: Glycerol-3-phosphate acyltransferase (GPAM)
3. LysoPA(22:5(4Z,7Z,10Z,13Z,16Z)/0:0) + Linoleoyl-CoA => PA(22:5(4Z,7Z,10Z,13Z,16Z)/18:2(9Z,12Z)) + Coenzyme A; catalyst: 1-Acyl-sn-glycerol-3-phosphate acyltransferase epsilon (AGPAT5)
4. Cytidine triphosphate + PA(22:5(4Z,7Z,10Z,13Z,16Z)/18:2(9Z,12Z)) => Pyrophosphate + CDP-DG(22:5(4Z,7Z,10Z,13Z,16Z)/18:2(9Z,12Z)); catalyst: Phosphatidate cytidylyltransferase 2 (CDS2)
5. CDP-DG(22:5(4Z,7Z,10Z,13Z,16Z)/18:2(9Z,12Z)) + Glycerol 3-phosphate => PGP(22:5(4Z,7Z,10Z,13Z,16Z)/18:2(9Z,12Z)) + Cytidine monophosphate; catalyst: CDP-diacylglycerol--glycerol-3-phosphate 3-phosphatidyltransferase, mitochondrial (PGS1)

## Proteins
Glycerol-3-phosphate dehydrogenase [NAD(+)], cytoplasmic (GPD1, P21695); 1-Acyl-sn-glycerol-3-phosphate acyltransferase epsilon (AGPAT5, Q9NUQ2); Phosphatidate cytidylyltransferase 2 (CDS2, O95674); CDP-diacylglycerol--glycerol-3-phosphate 3-phosphatidyltransferase, mitochondrial (PGS1, Q32NB8); Phosphatidylglycerophosphatase and protein-tyrosine phosphatase 1 (PTPMT1, Q8WUK0); Cardiolipin synthase (CRLS1, Q9UJA2); Glycerol-3-phosphate acyltransferase

## Genes in the diagram
GPAM

## Metabolites
CDP-DG(22:5(4Z,7Z,10Z,13Z,16Z)/18:2(9Z,12Z)); Coenzyme A; Cytidine monophosphate; Cytidine triphosphate; Dihydroxyacetone phosphate; Glycerol 3-phosphate; Hydrogen Ion; Linoleoyl-CoA; LysoPA(22:5(4Z,7Z,10Z,13Z,16Z)/0:0); NAD; NADH; Osbondoyl-CoA; PA(22:5(4Z,7Z,10Z,13Z,16Z)/18:2(9Z,12Z)); PG(16:0/16:0); PGP(22:5(4Z,7Z,10Z,13Z,16Z)/18:2(9Z,12Z)); Phosphate; Pyrophosphate; Water

## References
PMID 16678169, PMID 21173190, PMID 22409430, PMID 16460752, PMID 24549054, PMID 7772607, PMID 14702039, PMID 17974005